A KEGG organism pathway
Organism: Mannheimia haemolytica D171 (Prokaryotes > Bacteria > other Gammaproteobacteria > Mannheimia)
Derived from the reference map by orthology, which does not show that the pathway is active here.

[Reaction sequence 1]
Step 1: Acetyl-[acyl-carrier protein] + Malonyl-[acyl-carrier protein] => Acetoacetyl-[acp]. Acetyl-[acyl-carrier protein] + Malonyl-[acyl-carrier protein] <=> Acetoacetyl-[acp] + CO2 + Acyl-carrier protein (R04355, EC 2.3.1.179, 2.3.1.41). Catalysed by 3-oxoacyl-[acyl-carrier-protein] synthase I: J450_03620, J450_06150; 3-oxoacyl-[acyl-carrier-protein] synthase II: J450_06130.
Step 2: Acetoacetyl-[acp] <=> (3R)-3-Hydroxybutanoyl-[acyl-carrier protein]. (3R)-3-Hydroxybutanoyl-[acyl-carrier protein] + NADP+ <=> Acetoacetyl-[acp] + NADPH + H+ (R04533, EC 1.1.1.100). Catalysed by 3-oxoacyl-[acyl-carrier protein] reductase: fabG (J450_05050), fabG (J450_06135).
Step 3: (3R)-3-Hydroxybutanoyl-[acyl-carrier protein] <=> But-2-enoyl-[acyl-carrier protein]. (3R)-3-Hydroxybutanoyl-[acyl-carrier protein] <=> But-2-enoyl-[acyl-carrier protein] + H2O (R04428, EC 4.2.1.59). Catalysed by 3-hydroxyacyl-[acyl-carrier protein] dehydratase / trans-2-decenoyl-[acyl-carrier protein] isomerase: J450_06210; 3-hydroxyacyl-[acyl-carrier-protein] dehydratase: J450_11660.
Step 4: But-2-enoyl-[acyl-carrier protein] <=> Butyryl-[acp]. Butyryl-[acp] + NAD+ <=> But-2-enoyl-[acyl-carrier protein] + NADH + H+ (R04429, EC 1.3.1.9). Catalysed by enoyl-[acyl-carrier protein] reductase I: J450_01390. Alternatively: Butyryl-[acp] + NADP+ <=> But-2-enoyl-[acyl-carrier protein] + NADPH + H+ (R04430, EC 1.3.1.10). Catalysed by enoyl-[acyl-carrier protein] reductase I: J450_01390.
Step 5: Butyryl-[acp] + Malonyl-[acyl-carrier protein] => 3-Oxohexanoyl-[acp]. Butyryl-[acp] + Malonyl-[acyl-carrier protein] <=> 3-Oxohexanoyl-[acp] + CO2 + Acyl-carrier protein (R04952, EC 2.3.1.179, 2.3.1.41). Catalysed by 3-oxoacyl-[acyl-carrier-protein] synthase I: J450_03620, J450_06150; 3-oxoacyl-[acyl-carrier-protein] synthase II: J450_06130.
Step 6: 3-Oxohexanoyl-[acp] <=> (3R)-3-Hydroxyhexanoyl-[acyl-carrier protein]. (3R)-3-Hydroxyhexanoyl-[acyl-carrier protein] + NADP+ <=> 3-Oxohexanoyl-[acp] + NADPH + H+ (R04953, EC 1.1.1.100). Catalysed by 3-oxoacyl-[acyl-carrier protein] reductase: fabG.
Step 7: (3R)-3-Hydroxyhexanoyl-[acyl-carrier protein] <=> trans-Hex-2-enoyl-[acp]. (3R)-3-Hydroxyhexanoyl-[acyl-carrier protein] <=> trans-Hex-2-enoyl-[acp] + H2O (R04954, EC 4.2.1.59). Catalysed by 3-hydroxyacyl-[acyl-carrier protein] dehydratase / trans-2-decenoyl-[acyl-carrier protein] isomerase: J450_06210; 3-hydroxyacyl-[acyl-carrier-protein] dehydratase: J450_11660.
Step 8: trans-Hex-2-enoyl-[acp] <=> Hexanoyl-[acp]. Hexanoyl-[acp] + NAD+ <=> trans-Hex-2-enoyl-[acp] + NADH + H+ (R04955, EC 1.3.1.9). Catalysed by enoyl-[acyl-carrier protein] reductase I: J450_01390. Alternatively: Hexanoyl-[acp] + NADP+ <=> trans-Hex-2-enoyl-[acp] + NADPH + H+ (R04956, EC 1.3.1.10). Catalysed by enoyl-[acyl-carrier protein] reductase I: J450_01390.
Step 9: Hexanoyl-[acp] + Malonyl-[acyl-carrier protein] => 3-Oxooctanoyl-[acp]. Hexanoyl-[acp] + Malonyl-[acyl-carrier protein] <=> 3-Oxooctanoyl-[acp] + CO2 + Acyl-carrier protein (R04957, EC 2.3.1.179, 2.3.1.41). Catalysed by 3-oxoacyl-[acyl-carrier-protein] synthase I: J450_03620, J450_06150; 3-oxoacyl-[acyl-carrier-protein] synthase II: J450_06130.
Step 10: 3-Oxooctanoyl-[acp] <=> (3R)-3-Hydroxyoctanoyl-[acyl-carrier protein]. (3R)-3-Hydroxyoctanoyl-[acyl-carrier protein] + NADP+ <=> 3-Oxooctanoyl-[acp] + NADPH + H+ (R04536, EC 1.1.1.100). Catalysed by 3-oxoacyl-[acyl-carrier protein] reductase: fabG.
Step 11: (3R)-3-Hydroxyoctanoyl-[acyl-carrier protein] <=> trans-Oct-2-enoyl-[acp]. (3R)-3-Hydroxyoctanoyl-[acyl-carrier protein] <=> trans-Oct-2-enoyl-[acp] + H2O (R04537, EC 4.2.1.59). Catalysed by 3-hydroxyacyl-[acyl-carrier protein] dehydratase / trans-2-decenoyl-[acyl-carrier protein] isomerase: J450_06210; 3-hydroxyacyl-[acyl-carrier-protein] dehydratase: J450_11660.
Step 12: trans-Oct-2-enoyl-[acp] <=> Octanoyl-[acp]. Octanoyl-[acp] + NAD+ <=> trans-Oct-2-enoyl-[acp] + NADH + H+ (R04958, EC 1.3.1.9). Catalysed by enoyl-[acyl-carrier protein] reductase I: J450_01390. Alternatively: Octanoyl-[acp] + NADP+ <=> trans-Oct-2-enoyl-[acp] + NADPH + H+ (R04959, EC 1.3.1.10). Catalysed by enoyl-[acyl-carrier protein] reductase I: J450_01390.
Step 13: Octanoyl-[acp] + Malonyl-[acyl-carrier protein] => 3-Oxodecanoyl-[acp]. Octanoyl-[acp] + Malonyl-[acyl-carrier protein] <=> 3-Oxodecanoyl-[acp] + CO2 + Acyl-carrier protein (R04960, EC 2.3.1.179, 2.3.1.41). Catalysed by 3-oxoacyl-[acyl-carrier-protein] synthase I: J450_03620, J450_06150; 3-oxoacyl-[acyl-carrier-protein] synthase II: J450_06130.
Step 14: 3-Oxodecanoyl-[acp] <=> (3R)-3-Hydroxydecanoyl-[acyl-carrier protein]. (3R)-3-Hydroxydecanoyl-[acyl-carrier protein] + NADP+ <=> 3-Oxodecanoyl-[acp] + NADPH (R04534, EC 1.1.1.100). Catalysed by 3-oxoacyl-[acyl-carrier protein] reductase: fabG.
Step 15: (3R)-3-Hydroxydecanoyl-[acyl-carrier protein] <=> trans-Dec-2-enoyl-[acp]. (3R)-3-Hydroxydecanoyl-[acyl-carrier protein] <=> trans-Dec-2-enoyl-[acp] + H2O (R04535, EC 4.2.1.59). Catalysed by 3-hydroxyacyl-[acyl-carrier protein] dehydratase / trans-2-decenoyl-[acyl-carrier protein] isomerase: J450_06210; 3-hydroxyacyl-[acyl-carrier-protein] dehydratase: J450_11660.
Step 16: trans-Dec-2-enoyl-[acp] <=> Decanoyl-[acp]. Decanoyl-[acp] + NAD+ <=> trans-Dec-2-enoyl-[acp] + NADH + H+ (R04961, EC 1.3.1.9). Catalysed by enoyl-[acyl-carrier protein] reductase I: J450_01390. Alternatively: Decanoyl-[acp] + NADP+ <=> trans-Dec-2-enoyl-[acp] + NADPH + H+ (R04962, EC 1.3.1.10). Catalysed by enoyl-[acyl-carrier protein] reductase I: J450_01390.
Step 17: Decanoyl-[acp] + Malonyl-[acyl-carrier protein] => 3-Oxododecanoyl-[acp]. Decanoyl-[acp] + Malonyl-[acyl-carrier protein] <=> 3-Oxododecanoyl-[acp] + CO2 + Acyl-carrier protein (R04963, EC 2.3.1.179, 2.3.1.41). Catalysed by 3-oxoacyl-[acyl-carrier-protein] synthase I: J450_03620, J450_06150; 3-oxoacyl-[acyl-carrier-protein] synthase II: J450_06130.
Step 18: 3-Oxododecanoyl-[acp] <=> (3R)-3-Hydroxydodecanoyl-[acyl-carrier protein]. (3R)-3-Hydroxydodecanoyl-[acyl-carrier protein] + NADP+ <=> 3-Oxododecanoyl-[acp] + NADPH + H+ (R04964, EC 1.1.1.100). Catalysed by 3-oxoacyl-[acyl-carrier protein] reductase: fabG.
Step 19: (3R)-3-Hydroxydodecanoyl-[acyl-carrier protein] <=> trans-Dodec-2-enoyl-[acp]. (3R)-3-Hydroxydodecanoyl-[acyl-carrier protein] <=> trans-Dodec-2-enoyl-[acp] + H2O (R04965, EC 4.2.1.59). Catalysed by 3-hydroxyacyl-[acyl-carrier protein] dehydratase / trans-2-decenoyl-[acyl-carrier protein] isomerase: J450_06210; 3-hydroxyacyl-[acyl-carrier-protein] dehydratase: J450_11660.
Step 20: trans-Dodec-2-enoyl-[acp] <=> Dodecanoyl-[acyl-carrier protein]. Dodecanoyl-[acyl-carrier protein] + NAD+ <=> trans-Dodec-2-enoyl-[acp] + NADH + H+ (R04724, EC 1.3.1.9). Catalysed by enoyl-[acyl-carrier protein] reductase I: J450_01390. Alternatively: Dodecanoyl-[acyl-carrier protein] + NADP+ <=> trans-Dodec-2-enoyl-[acp] + NADPH + H+ (R04725, EC 1.3.1.10). Catalysed by enoyl-[acyl-carrier protein] reductase I: J450_01390.
Step 21: Dodecanoyl-[acyl-carrier protein] + Malonyl-[acyl-carrier protein] => 3-Oxotetradecanoyl-[acp]. Dodecanoyl-[acyl-carrier protein] + Malonyl-[acyl-carrier protein] <=> 3-Oxotetradecanoyl-[acp] + CO2 + Acyl-carrier protein (R04726, EC 2.3.1.179, 2.3.1.41). Catalysed by 3-oxoacyl-[acyl-carrier-protein] synthase I: J450_03620, J450_06150; 3-oxoacyl-[acyl-carrier-protein] synthase II: J450_06130.
Step 22: 3-Oxotetradecanoyl-[acp] <=> (3R)-3-Hydroxytetradecanoyl-[acyl-carrier protein]. (3R)-3-Hydroxytetradecanoyl-[acyl-carrier protein] + NADP+ <=> 3-Oxotetradecanoyl-[acp] + NADPH + H+ (R04566, EC 1.1.1.100). Catalysed by 3-oxoacyl-[acyl-carrier protein] reductase: fabG.
Step 23: (3R)-3-Hydroxytetradecanoyl-[acyl-carrier protein] <=> trans-Tetradec-2-enoyl-[acp]. (3R)-3-Hydroxytetradecanoyl-[acyl-carrier protein] <=> trans-Tetradec-2-enoyl-[acp] + H2O (R04568, EC 4.2.1.59). Catalysed by 3-hydroxyacyl-[acyl-carrier protein] dehydratase / trans-2-decenoyl-[acyl-carrier protein] isomerase: J450_06210; 3-hydroxyacyl-[acyl-carrier-protein] dehydratase: J450_11660.
Step 24: trans-Tetradec-2-enoyl-[acp] <=> Tetradecanoyl-[acp]. Tetradecanoyl-[acp] + NAD+ <=> trans-Tetradec-2-enoyl-[acp] + NADH + H+ (R04966, EC 1.3.1.9). Catalysed by enoyl-[acyl-carrier protein] reductase I: J450_01390. Alternatively: Tetradecanoyl-[acp] + NADP+ <=> trans-Tetradec-2-enoyl-[acp] + NADPH + H+ (R04967, EC 1.3.1.10). Catalysed by enoyl-[acyl-carrier protein] reductase I: J450_01390.
Step 25: Tetradecanoyl-[acp] + Malonyl-[acyl-carrier protein] => 3-Oxohexadecanoyl-[acp]. Tetradecanoyl-[acp] + Malonyl-[acyl-carrier protein] <=> 3-Oxohexadecanoyl-[acp] + CO2 + Acyl-carrier protein (R04968, EC 2.3.1.179, 2.3.1.41). Catalysed by 3-oxoacyl-[acyl-carrier-protein] synthase I: J450_03620, J450_06150; 3-oxoacyl-[acyl-carrier-protein] synthase II: J450_06130.
Step 26: 3-Oxohexadecanoyl-[acp] <=> (3R)-3-Hydroxypalmitoyl-[acyl-carrier protein]. (3R)-3-Hydroxypalmitoyl-[acyl-carrier protein] + NADP+ <=> 3-Oxohexadecanoyl-[acp] + NADPH + H+ (R04543, EC 1.1.1.100). Catalysed by 3-oxoacyl-[acyl-carrier protein] reductase: fabG.
Step 27: (3R)-3-Hydroxypalmitoyl-[acyl-carrier protein] <=> trans-Hexadec-2-enoyl-[acp]. (3R)-3-Hydroxypalmitoyl-[acyl-carrier protein] <=> trans-Hexadec-2-enoyl-[acp] + H2O (R04544, EC 4.2.1.59). Catalysed by 3-hydroxyacyl-[acyl-carrier protein] dehydratase / trans-2-decenoyl-[acyl-carrier protein] isomerase: J450_06210; 3-hydroxyacyl-[acyl-carrier-protein] dehydratase: J450_11660.
Step 28: trans-Hexadec-2-enoyl-[acp] <=> Hexadecanoyl-[acp]. Hexadecanoyl-[acp] + NAD+ <=> trans-Hexadec-2-enoyl-[acp] + NADH + H+ (R04969, EC 1.3.1.9). Catalysed by enoyl-[acyl-carrier protein] reductase I: J450_01390. Alternatively: Hexadecanoyl-[acp] + NADP+ <=> trans-Hexadec-2-enoyl-[acp] + NADPH + H+ (R04970, EC 1.3.1.10). Catalysed by enoyl-[acyl-carrier protein] reductase I: J450_01390.

[Reaction sequence 2 (genes listed for only part of it)]
Step 1: Acetyl-CoA <=> Malonyl-CoA. ATP + Acetyl-CoA + HCO3- <=> ADP + Orthophosphate + Malonyl-CoA (R00742, EC 6.4.1.2). Catalysed by acetyl-CoA carboxylase, biotin carboxylase subunit: J450_08225; acetyl-CoA carboxylase carboxyl transferase subunit alpha: J450_06260; acetyl-CoA carboxylase carboxyl transferase subunit beta: J450_00950; acetyl-CoA carboxylase biotin carboxyl carrier protein: J450_08230.
Step 2: Malonyl-CoA => Malonyl-[acyl-carrier protein]. Malonyl-CoA + Acyl-carrier protein <=> CoA + Malonyl-[acyl-carrier protein] (R01626, EC 2.3.1.39). Catalysed by [acyl-carrier-protein] S-malonyltransferase: J450_05060.
Step 3: From the substrate of step 1: Acetyl-CoA => Acetyl-[acyl-carrier protein]. Reaction R01624. No gene is listed for this step.
Step 4: Acetyl-[acyl-carrier protein] + Malonyl-[acyl-carrier protein] => Acetoacetyl-[acp]. Reaction R04355 (J450_03620, J450_06150, J450_06130), as in step 1 of reaction sequence 1.
- Alternative to steps 3-4: Acetyl-CoA + Malonyl-[acyl-carrier protein] => Acetoacetyl-[acp]. Acetyl-CoA + Malonyl-[acyl-carrier protein] <=> Acetoacetyl-[acp] + CoA + CO2 (R10707, EC 2.3.1.180). Catalysed by 3-oxoacyl-[acyl-carrier-protein] synthase III: J450_05625, J450_06120.

[Further reactions]
- Hexadecanoic acid => Palmitoyl-CoA. ATP + Hexadecanoic acid + CoA <=> AMP + Palmitoyl-CoA + Diphosphate (R01280, EC 6.2.1.3). Catalysed by long-chain-fatty-acid---CoA ligase: J450_03415, J450_11265.
- Acyl-[acyl-carrier protein] + Malonyl-[acyl-carrier protein] => 3-Oxoacyl-[acyl-carrier protein]. Acyl-[acyl-carrier protein] + Malonyl-[acyl-carrier protein] <=> 3-Oxoacyl-[acyl-carrier protein] + CO2 + Acyl-carrier protein (R02768, EC 2.3.1.179, 2.3.1.41). Catalysed by 3-oxoacyl-[acyl-carrier-protein] synthase I: J450_03620, J450_06150; 3-oxoacyl-[acyl-carrier-protein] synthase II: J450_06130.
- 3-Oxoacyl-[acyl-carrier protein] <=> (3R)-3-Hydroxyacyl-[acyl-carrier protein]. (3R)-3-Hydroxyacyl-[acyl-carrier protein] + NADP+ <=> 3-Oxoacyl-[acyl-carrier protein] + NADPH + H+ (R02767, EC 1.1.1.100). Catalysed by 3-oxoacyl-[acyl-carrier protein] reductase: fabG.
- (3R)-3-Hydroxyacyl-[acyl-carrier protein] <=> trans-2,3-Dehydroacyl-[acyl-carrier protein]. (3R)-3-Hydroxyacyl-[acyl-carrier protein] <=> trans-2,3-Dehydroacyl-[acyl-carrier protein] + H2O (R10208, EC 4.2.1.59). Catalysed by 3-hydroxyacyl-[acyl-carrier protein] dehydratase / trans-2-decenoyl-[acyl-carrier protein] isomerase: J450_06210; 3-hydroxyacyl-[acyl-carrier-protein] dehydratase: J450_11660.
- trans-2,3-Dehydroacyl-[acyl-carrier protein] <=> Acyl-[acyl-carrier protein]. Acyl-[acyl-carrier protein] + NAD+ <=> trans-2,3-Dehydroacyl-[acyl-carrier protein] + NADH + H+ (R01403, EC 1.3.1.9). Catalysed by enoyl-[acyl-carrier protein] reductase I: J450_01390.
- trans-2,3-Dehydroacyl-[acyl-carrier protein] <=> Acyl-[acyl-carrier protein]. Acyl-[acyl-carrier protein] + NADP+ <=> trans-2,3-Dehydroacyl-[acyl-carrier protein] + NADPH + H+ (R01404, EC 1.3.1.10). Catalysed by enoyl-[acyl-carrier protein] reductase I: J450_01390.
- Hexadecanoyl-[acp] + Malonyl-[acyl-carrier protein] => 3-Oxostearoyl-[acp]. Hexadecanoyl-[acp] + Malonyl-[acyl-carrier protein] <=> 3-Oxostearoyl-[acp] + Acyl-carrier protein + CO2 (R07762, EC 2.3.1.179, 2.3.1.41). Catalysed by 3-oxoacyl-[acyl-carrier-protein] synthase I: J450_03620, J450_06150; 3-oxoacyl-[acyl-carrier-protein] synthase II: J450_06130.
- 3-Oxostearoyl-[acp] <=> (3R)-3-Hydroxyoctadecanoyl-[acyl-carrier protein]. 3-Oxostearoyl-[acp] + NADPH + H+ <=> (3R)-3-Hydroxyoctadecanoyl-[acyl-carrier protein] + NADP+ (R07763, EC 1.1.1.100). Catalysed by 3-oxoacyl-[acyl-carrier protein] reductase: fabG.
- (3R)-3-Hydroxyoctadecanoyl-[acyl-carrier protein] <=> (2E)-Octadecenoyl-[acp]. (3R)-3-Hydroxyoctadecanoyl-[acyl-carrier protein] <=> (2E)-Octadecenoyl-[acp] + H2O (R07764, EC 2.3.1.-, 4.2.1.-). Catalysed by 3-hydroxyacyl-[acyl-carrier-protein] dehydratase: J450_11660.
- (2E)-Octadecenoyl-[acp] <=> Octadecanoyl-[acyl-carrier protein]. (2E)-Octadecenoyl-[acp] + NADH + H+ <=> Octadecanoyl-[acyl-carrier protein] + NAD+ (R07765, EC 1.3.1.9). Catalysed by enoyl-[acyl-carrier protein] reductase I: J450_01390.
- trans-Dec-2-enoyl-[acp] <=> cis-Dec-3-enoyl-[acp] (R07639, EC 5.3.3.14). Catalysed by 3-hydroxyacyl-[acyl-carrier protein] dehydratase / trans-2-decenoyl-[acyl-carrier protein] isomerase: J450_06210.
- Long-chain fatty acid => Long-chain acyl-CoA. ATP + Long-chain fatty acid + CoA <=> AMP + Diphosphate + Long-chain acyl-CoA (R00390, EC 6.2.1.3). Catalysed by long-chain-fatty-acid---CoA ligase: J450_03415, J450_11265.

[Other genes on the map]
- acpP (J450_05575): acyl carrier protein [K02078]

This pathway is Fatty acid biosynthesis - Mannheimia haemolytica D171.
KEGG pathway mham00061
Class: Metabolism > Lipid metabolism

[Modules complete in this genome]
- beta-Oxidation, acyl-CoA synthesis (M00086)
- Fatty acid biosynthesis, initiation (M00082)
- Fatty acid biosynthesis, elongation (M00083)
